A KEGG organism pathway
Organism: Hydrogenobaculum sp. SN (Prokaryotes > Bacteria > Aquificota > Hydrogenobaculum)
The steps and any description are KEGG's general ones. This genome's genes are matched to them by orthology.

Reactions
  Cys-Gly => Glycine + L-Cysteine. Cys-Gly + H2O <=> L-Cysteine + Glycine (R00899, EC 3.4.11.1). Catalysed by leucyl aminopeptidase: HydSN_0564.
  R-S-Cysteinylglycine => S-Substituted L-cysteine + Glycine. R-S-Cysteinylglycine + H2O <=> S-Substituted L-cysteine + Glycine (R04951, EC 3.4.11.1). Catalysed by leucyl aminopeptidase: HydSN_0564.
  NADP+ => NADPH. Isocitrate + NADP+ <=> 2-Oxoglutarate + CO2 + NADPH + H+ (R00267, EC 1.1.1.42). Catalysed by isocitrate dehydrogenase: HydSN_1451.
  NADP+ => NADPH. 6-Phospho-D-gluconate + NADP+ <=> D-Ribulose 5-phosphate + CO2 + NADPH + H+ (R01528, EC 1.1.1.44). Catalysed by 6-phosphogluconate dehydrogenase: HydSN_1300.
  NADP+ => NADPH. beta-D-Glucose 6-phosphate + NADP+ <=> D-Glucono-1,5-lactone 6-phosphate + NADPH + H+ (R02736, EC 1.1.1.363, 1.1.1.49). Catalysed by glucose-6-phosphate 1-dehydrogenase: HydSN_1301.
  L-Ornithine => Putrescine. L-Ornithine <=> Putrescine + CO2 (R00670, EC 4.1.1.17). Catalysed by ornithine decarboxylase: HydSN_1522.
  Putrescine => Spermidine. S-Adenosylmethioninamine + Putrescine <=> 5'-Methylthioadenosine + Spermidine (R01920, EC 2.5.1.16). Catalysed by spermidine synthase: HydSN_0905.
  Cadaverine => Aminopropylcadaverine. S-Adenosylmethioninamine + Cadaverine <=> 5'-Methylthioadenosine + Aminopropylcadaverine (R08359, EC 2.5.1.16). Catalysed by spermidine synthase: HydSN_0905.

This pathway is Glutathione metabolism - Hydrogenobaculum sp. SN.
KEGG pathway hys00480
Class: Metabolism > Metabolism of other amino acids
